One subsystem of Lactobacillus tucceti DSM 20183 (Tjmoutinho/Lactobacillus), a genome-scale metabolic model of Companilactobacillus tucceti: 7 reactions and 6 genes.
The model file names no subsystems; reactions are grouped by the subsystem or pathway that their identifiers have in BiGG, VMH, KEGG or MetaCyc, so a group may be only a fragment of its pathway.

1. UTP:D-Tagatose 6-phosphate 1-phosphotransferase, EC 2.7.1.11
   UTP + D-Tagatose 6-phosphate <-> UDP + H+ + D-Tagatose 1,6-biphosphate  (cytosol)
   Genes: 1423811_._3_._peg_._1499

2. CTP:D-Tagatose 6-phosphate 1-phosphotransferase, EC 2.7.1.11
   CTP + D-Tagatose 6-phosphate <-> H+ + CDP + D-Tagatose 1,6-biphosphate  (cytosol)
   Genes: 1423811_._3_._peg_._1499

3. ATP:D-tagatose-6-phosphate 1-phosphotransferase, EC 2.7.1.11, 2.7.1.144, 2.7.1.56
   ATP + D-Tagatose 6-phosphate <-> ADP + H+ + D-Tagatose 1,6-biphosphate  (cytosol)
   Genes: 1423811_._3_._peg_._950 or 1423811_._3_._peg_._961 or 1423811_._3_._peg_._1499

4. ITP:D-Tagatose 6-phosphate 1-phosphotransferase, EC 2.7.1.11
   ITP + D-Tagatose 6-phosphate <-> H+ + IDP + D-Tagatose 1,6-biphosphate  (cytosol)
   Genes: 1423811_._3_._peg_._1499

5. UDPglucose 4-epimerase, EC 5.1.3.2
   UDP-glucose <-> UDP-galactose  (cytosol)
   Genes: 1423811_._3_._peg_._197

6. UTP:alpha-D-galactose-1-phosphate uridylyltransferase, EC 2.7.7.10
   UTP + D-Galactose 1-phosphate <-> PPi + UDP-galactose  (cytosol)
   Genes: 1423811_._3_._peg_._331

7. sucrose glucohydrolase, EC 3.2.1.10, 3.2.1.20, 3.2.1.48
   H2O + Sucrose -> D-Glucose + D-Fructose  (cytosol)
   Genes: 1423811_._3_._peg_._246

Genes: 1423811_._3_._peg_._1499, 1423811_._3_._peg_._950, 1423811_._3_._peg_._961, 1423811_._3_._peg_._197, 1423811_._3_._peg_._246, 1423811_._3_._peg_._331

Subsystem: Galactose metabolism